Lactobacillus rhamnosus strain Lrh47 (Tjmoutinho/Lactobacillus), a genome-scale metabolic model of Lacticaseibacillus rhamnosus: subsystems with one or two reactions
The model file names no subsystems; reactions are grouped by the subsystem or pathway that their identifiers have in BiGG, VMH, KEGG or MetaCyc, so a group may be only a fragment of its pathway.

Limonene and pinene degradation
- H2O + NAD + trans-2-Methyl-5-isopropylhexa-2,5-dienal ⇌ NADH + 2 H+ + trans-2-Methyl-5-isopropylhexa-2,5-dienoic acid in the cytosol. trans-2-Methyl-5-isopropylhexa-2,5-dienal dehydrogenase (EC 1.2.1.-), encoded by 47715_._280_._peg_._635.
- H2O + NAD + cis-2-Methyl-5-isopropylhexa-2,5-dienal ⇌ NADH + 2 H+ + cis-2-Methyl-5-isopropylhexa-2,5-dienoic acid in the cytosol. cis-2-Methyl-5-isopropylhexa-2,5-dienal dehydrogenase (EC 1.2.1.-), encoded by 47715_._280_._peg_._635.

S-adenosyl-L-methionine cycle I
- S-Ribosylhomocysteine → Homocysteine + 4-5-dihydroxy-2-3-pentanedione in the cytosol. S-ribosylhomocysteine lyase (EC 4.4.1.21), encoded by 47715_._280_._peg_._2745.

superpathway of purines degradation in plants
- H2O + H+ + Guanosine ⇌ NH3 + Xanthosine in the cytosol. Guanosine aminohydrolase (EC 3.5.4.15), encoded by 47715_._280_._peg_._853.

glycerol-3-phosphate to cytochrome bo oxidase electron transfer
- Glycerol-3-phosphate + Ubiquinone-8 → Glycerone-phosphate + Ubiquinol-8 in the cytosol. sn-glycerol 3-phosphate:ubiquinone-8 oxidoreductase (EC 1.1.5.3, 1.1.99.5), encoded by 47715_._280_._peg_._2635.
- Glycerol-3-phosphate + 2-Demethylmenaquinone 8 → Glycerone-phosphate + 2-Demethylmenaquinol 8 in the cytosol. anaerobic glycerol-3-phosphate dehydrogenase (EC 1.1.5.3, 1.1.99.5), encoded by 47715_._280_._peg_._2635.

superpathway of (Kdo)2-lipid A biosynthesis
- D-Arabinose5-phosphate ⇌ D-Ribulose5-phosphate in the cytosol. D-arabinose-5-phosphate aldose-ketose-isomerase (EC 5.3.1.13), encoded by 47715_._280_._peg_._2943.

(aminomethyl)phosphonate degradation
- H2O + PPi → 2 Phosphate + H+ in the cytosol. diphosphate phosphohydrolase (EC 3.6.1.1), encoded by 47715_._280_._peg_._840.

beta-Alanine metabolism
- H2O + N-Acetyl-beta-alanine ⇌ Acetate + beta-Alanine in the cytosol. N-Acetyl-beta-alanine amidohydrolase (EC 3.5.1.21), encoded by 47715_._280_._peg_._2333 or 47715_._280_._peg_._370.
- beta-Alanyl-CoA ⇌ NH3 + Acrylyl-CoA in the cytosol. beta-alanyl-CoA ammonia-lyase (acryloyl-CoA-forming) (EC 4.3.1.6), encoded by 47715_._280_._peg_._2820.

Phosphonate and phosphinate metabolism
- CTP + Ciliatine ⇌ PPi + H+ + CMPciliatine in the cytosol. CTP:ethanolamine-phosphate cytidylyltransferase (EC 2.7.7.14), encoded by 47715_._280_._peg_._1965.

2-deoxy-D-glucose 6-phosphate degradation
- NAD + 2-Deoxy-D-gluconate ⇌ NADH + H+ + 3-Dehydro-2-deoxy-D-gluconate in the cytosol. 2-deoxy-D-gluconate 3-dehydrogenase (EC 1.1.1.125), encoded by 47715_._280_._peg_._2942.

pyruvate fermentation to opines
- H2O + NAD + beta-Alanopine ⇌ NADH + Pyruvate + H+ + beta-Alanine in the cytosol. N-(D-1-carboxyethyl)-beta-alanine:NAD+ oxidoreductase (beta-alanine-forming) (EC 1.5.1.26), encoded by 47715_._280_._peg_._28.

Fatty Acid Degradation
- 2 Acetyl-CoA ⇌ CoA + Acetoacetyl-CoA in the cytosol. Acetyl-CoA:acetyl-CoA C-acetyltransferase (EC 2.3.1.9), encoded by 47715_._280_._peg_._393 or 47715_._280_._peg_._393.
- NAD + 1-Alcohol ⇌ NADH + H+ + RCHO in the cytosol. primary_alcohol:NAD+ oxidoreductase (EC 1.1.1.1, 1.1.1.71), encoded by 47715_._280_._peg_._1514 or 47715_._280_._peg_._2752.

Steroid biosynthesis
- S-Adenosyl-L-methionine + Cycloartenol ⇌ S-Adenosyl-homocysteine + H+ + 24-Methylenecycloartanol in the cytosol. rxn07312 (EC 2.1.1.41), encoded by 47715_._280_._peg_._29.
- S-Adenosyl-L-methionine + Zymosterol ⇌ S-Adenosyl-homocysteine + H+ + Fecosterol in the cytosol. S-Adenosyl-L-methionine:zymosterol C-methyltransferase (EC 2.1.1.41), encoded by 47715_._280_._peg_._29.

fructan biosynthesis
- 2 Sucrose ⇌ D-Glucose + 1F-beta-D-Fructosylsucrose in the cytosol. sucrose:sucrose 1'-beta-D-fructosyltransferase (EC 2.4.1.99), encoded by 47715_._280_._peg_._2876 or 47715_._280_._peg_._372.

glycerol degradation I
- Glycerol [cytosol] ⇌ Glycerol [extracellular]. glycerol transport in/out via diffusion reversible, encoded by 47715_._280_._peg_._2634 or 47715_._280_._peg_._2780.

citrate lyase activation
- ATP + Dephospho-CoA ⇌ Adenine + 2'-(5''-triphosphoribosyl)-3'-dephospho-CoA in the cytosol. ATP:3'-dephospho-CoA 5-triphosphoribosyltransferase (EC 2.4.2.52, 2.7.8.25), encoded by 47715_._280_._peg_._249.

Clavulanic acid biosynthesis
- L-Arginine + Glyceraldehyde3-phosphate ⇌ Phosphate + H+ + L-N2-(2-Carboxyethyl)arginine in the cytosol. rxn03762 (EC 2.5.1.66), encoded by 47715_._280_._peg_._1640.

Aminobenzoate degradation
- H2O + Benzamide → NH3 + Benzoate in the cytosol. Acylamide aminohydrolase (EC 3.5.1.4), encoded by 47715_._280_._peg_._498.

Synthesis and degradation of ketone bodies
- H2O + Acetyl-CoA + Acetoacetyl-CoA → CoA + H+ + HMG-CoA in the cytosol. acetyl-CoA:acetoacetyl-CoA C-acetyltransferase (thioester-hydrolysing, carboxymethyl-forming) (EC 2.3.3.10, 4.1.3.5), encoded by 47715_._280_._peg_._395.

Arachidonic acid metabolism
- 2 GSH + 15(S)-HPETE ⇌ H2O + Oxidized glutathione + 15(S)-HETE in the cytosol. Glutathione: 15-HPETE oxidoreductase (EC 1.11.1.9), encoded by 47715_._280_._peg_._1194.
- 2 GSH + 5(S)-HPETE ⇌ H2O + Oxidized glutathione + 5-HETE in the cytosol. Glutathione: 5-HPETE oxidoreductase (EC 1.11.1.9), encoded by 47715_._280_._peg_._1194.

Ether lipid metabolism
- CMP + 2 H+ + Plasmenylethanolamine ⇌ CDPethanolamine + 1-Alkenyl-2-acylglycerol in the cytosol. rxn07261 (EC 2.7.8.1), encoded by 47715_._280_._peg_._141.
- CDPethanolamine + 1-Alkyl-2-acylglycerol ⇌ CMP + 2 H+ + 1-Alkyl-2-acylglycerophosphoethanolamine in the cytosol. CDPethanolamine:1-alkyl-2-acylglycerol ethanolaminephosphotransferase (EC 2.7.8.1), encoded by 47715_._280_._peg_._141.

Lipoic acid metabolism
- ATP + Lipoate ⇌ PPi + Lipoyl-AMP in the cytosol. ATP:lipoate adenylyltransferase (EC 2.7.7.63), encoded by 47715_._280_._peg_._896.

succinoglycan biosynthesis
- UDP-galactose + Undecaprenylphosphate ⇌ UMP + alpha-D-Galactosyl-diphosphoundecaprenol in the cytosol. UDP galactose:undecaprenyl-phosphate galactose phosphotransferase (EC 2.7.8.6), encoded by 47715_._280_._peg_._2998 or 47715_._280_._peg_._3032 or 47715_._280_._peg_._3037.

Selenocompound metabolism
- H+ + Selenophosphate + L-Seryl-tRNA(Sec) ⇌ Phosphate + L-Selenocysteinyl-tRNA(Sec) in the cytosol. selenophosphate:L-seryl-tRNASec selenium transferase (EC 2.9.1.1), encoded by 47715_._280_._peg_._1287 or 47715_._280_._peg_._1959.

Polycyclic aromatic hydrocarbon degradation
- H2O + NAD + 1-Hydroxy-2-naphthaldehyde ⇌ NADH + 2 H+ + 1-Hydroxy-2-naphthoate in the cytosol. rxn03921 (EC 1.2.1.-), encoded by 47715_._280_._peg_._635.
- H2O + NAD + o-Formylbenzoic acid ⇌ NADH + 2 H+ + Phthalate in the cytosol. 2-formylbenzoate:NAD+ oxidoreductase (EC 1.2.1.78), encoded by 47715_._280_._peg_._635.

Lysine degradation
- 2-Oxo-6-aminocaproate → H2O + H+ + delta1-Piperideine-2-carboxylate in the cytosol. 6-Amino-2-oxohexanoate cyclation, no gene assigned.
- H2O + NADP + Lysopine ⇌ NADPH + Pyruvate + L-Lysine + H+ in the cytosol. N2-(D-1-carboxylethyl)-L-lysine:NADP+ oxidoreductase (L-lysine-forming) (EC 1.5.1.16), encoded by 47715_._280_._peg_._369.

Flavone and flavonol biosynthesis
- S-Adenosyl-L-methionine + Apigenin ⇌ S-Adenosyl-homocysteine + H+ + Acacetin in the cytosol. S-Adenosyl-L-methionine:5,7,4'-trihydroxyflavone 4'-O-methyltransferase (EC 2.1.1.75), encoded by 47715_._280_._peg_._1677.

rubber biosynthesis
- Isopentenyldiphosphate + Farnesyldiphosphate → PPi + H+ + trans,trans,cis-Geranylgeranyl diphosphate in the cytosol. Farnesyl diphosphate:Isopentenyl diphosphate farnesyl cistransferase (EC 2.5.1.-), encoded by 47715_._280_._peg_._2073.

Nitrogen metabolism
- H2O + NADP + Nitrite ⇌ NADPH + H+ + Nitrate in the cytosol. nitrite:NADP+ oxidoreductase (EC 1.7.1.2, 1.7.1.3), encoded by 47715_._280_._peg_._1211.

sophoraflavanone G biosynthesis
- DMAPP + Leachianone G ⇌ PPi + H+ + Sophoraflavanone G in the cytosol. dimethylallyl-diphosphate:leachianone-G 2''-dimethylallyltransferase (EC 2.5.1.71), encoded by 47715_._280_._peg_._1995.

glycerol degradation V
- Phosphoenolpyruvate + Glycerone ⇌ Pyruvate + Glycerone-phosphate in the cytosol. Phosphoenolpyruvate:glycerone phosphotransferase (EC 2.7.1.121), encoded by 47715_._280_._peg_._2515 or 47715_._280_._peg_._2515 or 47715_._280_._peg_._2516 or 47715_._280_._peg_._2517.

heterolactic fermentation
- NAD + 6-Phospho-D-gluconate ⇌ NADH + CO2 + D-Ribulose5-phosphate in the cytosol. rxn11040 (EC 1.1.1.343, 1.1.1.44), encoded by 47715_._280_._peg_._1971 or 47715_._280_._peg_._800.

ATP biosynthesis
- ADP [cytosol] + Phosphate [cytosol] + 4 H+ [extracellular] ⇌ H2O [cytosol] + ATP [cytosol] + 3 H+ [cytosol]. F(1)-ATPase (EC 3.6.3.14, 7.1.2.2), encoded by 47715_._280_._peg_._239 and 47715_._280_._peg_._240 and 47715_._280_._peg_._242 and 47715_._280_._peg_._243 and 47715_._280_._peg_._244.

D-Alanine metabolism
- L-Alanine ⇌ D-Alanine in the cytosol. alanine racemase (EC 5.1.1.1), encoded by 47715_._280_._peg_._1457 or 47715_._280_._peg_._784.
- ATP + 2 D-Alanine → ADP + Phosphate + H+ + Ala-Ala in the cytosol. D-AlanineD-Alanine ligase (ADP-forming) (EC 6.3.2.4), no gene assigned.

Lipopolysaccharide biosynthesis
- CTP + KDO → PPi + H+ + CMP-KDO in the cytosol. CTP:3-deoxy-D-manno-octulosonate cytidylyltransferase (EC 2.7.7.38), encoded by 47715_._280_._peg_._2074.

superpathway of methylglyoxal degradation
- D-Lactate + Ubiquinone-8 → Pyruvate + Ubiquinol-8 in the cytosol. D-lactate dehydrogenase (EC 1.1.-.-, 1.1.2.4, 1.1.5.-), encoded by 47715_._280_._peg_._1737 or 47715_._280_._peg_._683 or 47715_._280_._peg_._999.

aerobic respiration I (cytochrome c)
- NADH + H+ + Ubiquinone-8 → NAD + Ubiquinol-8 in the cytosol. dihydronicotinamide adenine dinucleotide-coenzyme Q reductase (EC 1.6.5.2, 1.6.5.3, 1.6.5.9), encoded by 47715_._280_._peg_._1637.

dibenzothiophene desulfurization
- H2O + 2'-Hydroxybiphenyl-2-sulfinate ⇌ Sulfite + 2-Biphenylol in the cytosol. 2'-hydroxybiphenyl-2-sulfinate sulfohydrolase (EC 3.13.1.3), encoded by 47715_._280_._peg_._2433 or 47715_._280_._peg_._2434 or 47715_._280_._peg_._2955.

lactose degradation II
- H2O + 3-Ketolactose ⇌ beta-D-Glucose + 3-Keto-beta-D-galactose in the cytosol. 3-Ketolactose galactohydrolase (EC 3.2.1.23), encoded by 47715_._280_._peg_._2334.

Carotenoid biosynthesis
- Violaxanthin ⇌ Neoxanthin in the cytosol. violaxanthin-neoxanthin isomerase (epoxide-opening) (EC 5.3.99.9), encoded by 47715_._280_._peg_._1714 or 47715_._280_._peg_._2106.
- 9'-cis-Neoxanthin ⇌ 9-cis-Violaxanthin in the cytosol. violaxanthin-neoxanthin isomerase (epoxide-opening) (EC 5.3.99.9), encoded by 47715_._280_._peg_._1714 or 47715_._280_._peg_._2106.

Cyanoamino acid metabolism
- (Z)-Phenylacetaldehyde oxime ⇌ H2O + Benzyl cyanide in the cytosol. (Z)-phenylacetaldehyde-oxime hydro-lyase (EC 4.99.1.7), encoded by 47715_._280_._peg_._1457.

ophiobolin F biosynthesis
- Isopentenyldiphosphate + Geranylgeranyl diphosphate → PPi + H+ + pendp in the cytosol. geranylgeranyl-diphosphate:isopentenyl-diphosphate transtransferase (EC 2.5.1.81), encoded by (47715_._280_._peg_._1748 or 47715_._280_._peg_._2148) or 47715_._280_._peg_._2149.

Metabolism of xenobiotics by cytochrome P450
- NADH + H+ + Chloral hydrate ⇌ H2O + NAD + Trichloroethanol in the cytosol. Trichloroethanol:NAD+ oxidoreductase (EC 1.1.1.1), encoded by 47715_._280_._peg_._1514 or 47715_._280_._peg_._2752.

Glycosphingolipid biosynthesis - ganglio series
- CMP-N-acetylneuraminate + GM3 ⇌ CMP + H+ + GD3 in the cytosol. CMP-N-acetylneuraminate:alpha-N-acetylneuraminyl-2,3-beta-D-galactoside alpha-2,8-N-acetylneuraminyltransferase (EC 2.4.99.8), encoded by 47715_._280_._peg_._2016.
- H2O + GM1 ⇌ Galactose + GM2 in the cytosol. D-Galactosyl-N-acetyl-D-galactosaminyl-(N-acetylneuraminyl)-D- galactosyl-D-glucosylceramide galactohydrolase (EC 3.2.1.23), encoded by 47715_._280_._peg_._2334.

Benzoate degradation
- H+ + 4-Carboxymuconolactone → CO2 + 3-oxoadipate-enol-lactone in the cytosol. 4-Carboxymuconolactone carboxy-lyase (EC 4.1.1.44), encoded by 47715_._280_._peg_._190 or 47715_._280_._peg_._191.
- H2O + NAD + CO2 + Quinol → NADH + O2 + 2 H+ + 4-Hydroxybenzoate in the cytosol. 4-hydroxybenzoate,NADH:oxygen oxidoreductase (1-hydroxylating, decarboxylating) (EC 1.14.13.64), no gene assigned.

long-chain fatty acid activation
- ATP + CoA + ocdca → PPi + AMP + H+ + strcoa in the cytosol. acyl-coenzyme A ligase (EC 6.2.1.3), encoded by 47715_._280_._peg_._2227.
- ATP + CoA + Myristic acid → PPi + AMP + H+ + Myristoyl-CoA in the cytosol. acyl-coenzyme A ligase (EC 6.2.1.3), encoded by 47715_._280_._peg_._2227.

vicianin bioactivation
- Mandelonitrile + Vicianose ⇌ H2O + (R)-Vicianin in the cytosol. rxn02604 (EC 3.2.1.119), encoded by 47715_._280_._peg_._2449 or 47715_._280_._peg_._2470 or 47715_._280_._peg_._2930.

L-lysine biosynthesis V
- NADPH + H+ + N2-Acetyl-L-aminoadipyl-delta-phosphate → NADP + Phosphate + N2-Acetyl-L-aminoadipate semialdehyde in the cytosol. rxn04658 (EC 1.2.1.-), encoded by 47715_._280_._peg_._635.

superpathway of cytosolic glycolysis (plants), pyruvate dehydrogenase and TCA cycle
- NAD + CoA + 2-Oxoglutarate ⇌ NADH + CO2 + Succinyl-CoA in the cytosol. 2-Oxoglutarate dehydrogenase complex (EC 1.2.1.M9, 1.2.4.2, 1.8.1.4), encoded by 47715_._280_._peg_._2536.

Drug metabolism - other enzymes
- PRPP + 5-FU ⇌ PPi + 5-Fluorouridine monophosphate in the cytosol. 5-fluorouridine monophosphate:diphosphate phospho-alpha-D-ribosyl-transferase (EC 2.4.2.10), encoded by 47715_._280_._peg_._1888.
- H2O + H+ + 5'-Deoxy-5-fluorocytidine ⇌ NH3 + Doxifluridine in the cytosol. 5'-deoxy-5-fluorocytidine aminohydrolase (EC 3.5.4.5), encoded by 47715_._280_._peg_._2013.

Styrene degradation
- H2O + Acrylamide → NH3 + Acrylate in the cytosol. AMID5 (EC 3.5.1.4), encoded by 47715_._280_._peg_._498.

C5-Branched dibasic acid metabolism
- CO2 + 2-Oxobutyrate ⇌ H+ + Methyloxaloacetate in the cytosol. methyloxaloacetate carboxy-lyase (2-oxobutanoate-forming) (EC 4.1.1.3), encoded by 47715_._280_._peg_._917.

Tyrosine metabolism
- O2 + 2 p-hydroxyphenylpyruvate ⇌ 2 CO2 + 2 4-Hydroxyphenylacetate in the cytosol. 4-Hydroxyphenylpyruvate:oxygen oxidoreductase (decarboxylating) (EC 1.2.3.13), encoded by 47715_._280_._peg_._1721 or 47715_._280_._peg_._397.
- NAD + 3,4-Dihydroxyphenylethyleneglycol ⇌ NADH + H+ + 3,4-Dihydroxymandelaldehyde in the cytosol. 3,4-Dihydroxyphenylethyleneglycol:NAD+ oxidoreductase (EC 1.1.1.1), encoded by 47715_._280_._peg_._1514 or 47715_._280_._peg_._2752.

sedoheptulose bisphosphate bypass
- ATP + Sedoheptulose7-phosphate ⇌ ADP + H+ + Sedoheptulose 1,7-bisphosphate in the cytosol. ATP:Sedoheptulose 7-phosphate 1-phosphotransferase (EC 2.7.1.11), encoded by 47715_._280_._peg_._52 or 47715_._280_._peg_._199.

pentose phosphate pathway (oxidative branch) I
- NADP + D-glucose-6-phosphate ⇌ NADPH + H+ + 6-phospho-D-glucono-1-5-lactone in the cytosol. D-glucose-6-phosphate:NADP+ 1-oxidoreductase (EC 1.1.1.363, 1.1.1.49), encoded by 47715_._280_._peg_._2754.

2'-deoxymugineic acid phytosiderophore biosynthesis
- 3 S-Adenosyl-L-methionine ⇌ 4 H+ + 3 5-Methylthioadenosine + Nicotianamine in the cytosol. S-adenosyl-L-methionine:S-adenosyl-L-methionine 3-amino-3-carboxypropyltransferase (EC 2.5.1.43), encoded by 47715_._280_._peg_._2568 or 47715_._280_._peg_._2569.

superpathway of pentose and pentitol degradation
- D-Arabinonate ⇌ H2O + 2-Dehydro-3-deoxy-D-xylonate in the cytosol. D-Arabinonate hydro-lyase (EC 4.2.1.5), encoded by 47715_._280_._peg_._2512.

L-leucine degradation I
- NAD + CoA + 4MOP → NADH + CO2 + Isovaleryl-CoA in the cytosol. 4-methyl-2-oxopentanoate:NAD+ oxidoreductase (CoA-mehtylpropanoylating) (EC 1.2.1.25), no gene assigned.

enterobacterial common antigen biosynthesis
- UDP-N-acetylglucosamine + Undecaprenylphosphate → UMP + Undecaprenyl diphospho N-acetyl-glucosamine in the cytosol. UDP-N-acetyl-D-glucosamine:undecaprenyl-phosphate N-acetyl-D-glucosamine phosphotransferase (EC 2.7.8.33), no gene assigned.

poly(ribitol phosphate) wall teichoic acid biosynthesis I (B. subtilis)
- UDP-N-acetyl-D-mannosamine + Undecaprenyl diphospho N-acetyl-glucosamine → UDP + N-Acetyl-beta-D-mannosaminyl-1,4-N-acetyl-D- glucosaminyldiphosphoundecaprenol in the cytosol. UDP-N-acetyl-D-mannosamine:N-acetyl-beta-D-glucosaminyldiphosphoundecaprenol beta-1,4-N-acetylmannosaminyltransferase (EC 2.4.1.187), no gene assigned.

superpathway of chorismate metabolism
- 1-4-Dihydroxy-2-naphthoate + Farnesylfarnesylgeraniol → CO2 + PPi + 2-Demethylmenaquinol 8 in the cytosol. 1,4-dihydroxy-2-naphthoate octaprenyltransferase (EC 2.5.1.74), no gene assigned.
- S-Adenosyl-L-methionine + 2-Demethylmenaquinol 8 → S-Adenosyl-homocysteine + H+ + Menaquinol 8 in the cytosol. S-adenosylmethione:2-demthylmenaquinole methyltransferase (menaquinone 8) (EC 2.1.1.163), no gene assigned.

glycine betaine biosynthesis IV (from glycine)
- S-Adenosyl-homocysteine + H+ + BET → S-Adenosyl-L-methionine + Dimethylglycine in the cytosol. S-adenosyl-L-methionine:N,N-dimethylglycine N-methyltransferase (EC 2.1.1.-, 2.1.1.157, 2.1.1.161), no gene assigned.
- S-Adenosyl-homocysteine + H+ + Dimethylglycine → S-Adenosyl-L-methionine + Sarcosine in the cytosol. S-adenosyl-L-methionine:sarcosine N-methyltransferase (EC 2.1.1.-, 2.1.1.156, 2.1.1.157), no gene assigned.

L-isoleucine degradation I
- NAD + CoA + 3MOP → NADH + CO2 + 2-Methylbutyryl-CoA in the cytosol. (S)-3-methyl-2-oxopentanoate:NAD+ 2-oxidoreductase (CoA-methylbutanoylating) (EC 1.2.1.-, 1.2.1.25), no gene assigned.